modelSCE_Humantransferin (edkerk/pcSecYeastSpecies): Reactions with no subsystem (part 45 of 128)
Organism: Saccharomyces cerevisiae S288C
21260 reactions and 874 genes.

- YPL188W_folding -> YPL188W_misfolding in the mitochondrion. YPL188W Misfolding, no gene assigned.
- YPL188W_misfolding -> YPL188W_subunit in the mitochondrion. YPL188W Misfolding, no gene assigned.
- 15 H2O + 15 ATP + YPL189W -> 15 H+ + 15 phosphate + 15 ADP + YPL189W_misf in the endoplasmic reticulum. YPL189W ERAD misfold sec Kar2p complex, no gene assigned.
- YPL189W_misf -> YPL189W_misf_G1 in the endoplasmic reticulum. YPL189W_ERAD2B, no gene assigned.
- YPL189W_misf_G1 -> YPL189W_misf_G2 in the endoplasmic reticulum. YPL189W_ER no real function3, no gene assigned.
- YPL189W_misf_G2 -> YPL189W_misf_G3 in the endoplasmic reticulum. YPL189W_ER no real function4, no gene assigned.
- YPL189W_misf_G3 -> YPL189W_misf_G4 in the endoplasmic reticulum. YPL189W_GPImisfoldII, no gene assigned.
- YPL189W_misf_G4 -> YPL189W_misf_G5 in the endoplasmic reticulum. YPL189W sec Cue1p Ubc6p Ubc7p Hrd1p Hrd3p Der1p complex, no gene assigned.
- YPL189W_misf_G4 -> YPL189W_misf_G5 in the endoplasmic reticulum. YPL189W_ERADM2_sec_Cue1p_Ubc6p_Ubc7p_Doa10p_complex, no gene assigned.
- YPL189W_misf -> YPL189W_misf2 in the endoplasmic reticulum. YPL189W_cycle_accumulation, no gene assigned.
- 150 H2O + 150 ATP + YPL189W_misf2 -> 150 H+ + 150 phosphate + 150 ADP + YPL189W_misfolding_acc in the endoplasmic reticulum. YPL189W cycle accumulation sec acc kar2p complex, no gene assigned.
- YPL189W_misf_G6 -> YPL189W_misfolding in the cytoplasm. YPL189W ERAD sec Dsk2p Rad23p Uba1p complex, no gene assigned.
- YPL189W_misfolding -> YPL189W_subunit in the cytoplasm. YPL189W_degradation_misfolding_c, no gene assigned.
- 764 H2O + 764 ATP + YPL189W_subunit -> 764 H+ + 764 phosphate + 23 L-glutamate + 16 L-methionine + 33 L-alanine + 14 L-glutamine + 764 ADP + 17 L-aspartate + 26 L-glycine + 32 L-arginine + 37 L-asparagine + 43 L-serine + 8 L-cysteine + 11 L-histidine + 53 L-isoleucine + 22 L-proline + 25 L-threonine + 17 L-tryptophan + 27 L-tyrosine + 66 L-leucine + 33 L-lysine + 53 L-phenylalanine + 33 L-valine in the cytoplasm. r_YPL189W_subunit_degradation, no gene assigned.
- H2O + GTP + YPL189W -> H+ + phosphate + GDP + YPL189W_COP_coated in the endoplasmic reticulum. YPL189W_COPII_TransM_ERGL1B_sec_Sec12p_Sar1p_Sec23p_Sec24p_Bet1p_Bos1p_complex Pre budding complex forming for soluble proteins, no gene assigned.
- YPL189W -> YPL189W_mature in the Golgi. YPL189W Mature, no gene assigned.
- YPL189W_mature -> YPL189W_folding in the endoplasmic reticulum. YPL189W_mature_GLER3_final demand, no gene assigned.
- YPL206C_peptide -> YPL206C_folding in the mitochondrion. YPL206C folding into m, no gene assigned.
- YPL206C_folding -> YPL206C_misfolding in the mitochondrion. YPL206C Misfolding, no gene assigned.
- YPL206C_misfolding -> YPL206C_subunit in the mitochondrion. YPL206C Misfolding, no gene assigned.
- YPL212C_peptide -> YPL212C_folding in the nucleus. YPL212C folding into n, no gene assigned.
- YPL212C_folding -> YPL212C_misfolding in the nucleus. YPL212C Misfolding, no gene assigned.
- YPL212C_misfolding -> YPL212C_subunit in the nucleus. YPL212C Misfolding, no gene assigned.
- YPL221W_misfolding -> YPL221W_subunit in the cytoplasm. YPL221W_degradation_misfolding_c, no gene assigned.
- 1003 H2O + 1003 ATP + YPL221W_subunit -> 1003 H+ + 1003 phosphate + 33 L-glutamate + 25 L-methionine + 68 L-alanine + 25 L-glutamine + 1003 ADP + 33 L-aspartate + 37 L-glycine + 29 L-arginine + 44 L-asparagine + 74 L-serine + 12 L-cysteine + 10 L-histidine + 55 L-isoleucine + 21 L-proline + 46 L-threonine + 13 L-tryptophan + 40 L-tyrosine + 67 L-leucine + 42 L-lysine + 50 L-phenylalanine + 49 L-valine in the cytoplasm. r_YPL221W_subunit_degradation, no gene assigned.
- 2 GDP-alpha-D-mannose + YPL221W_M8 -> 2 GDP + YPL221W_M8_GNG_G1 in the Golgi. YPL221W M8 GLNG Golgi N linked glycosylation I sec Och1p complex, no gene assigned.
- 18 GDP-alpha-D-mannose + YPL221W_M8_GNG_G1 -> 18 GDP + YPL221W_M8_GNG_G2 in the Golgi. YPL221W M8 GLNG Golgi N linked glycosylation II sec MPOLI complex, no gene assigned.
- 60 GDP-alpha-D-mannose + YPL221W_M8_GNG_G2 -> 60 GDP + YPL221W_M8_GNG_G3 in the Golgi. YPL221W M8 GLNG Golgi N linked glycosylation III sec MPoLII complex, no gene assigned.
- 2 GDP-alpha-D-mannose + YPL221W_M8_GNG_G3 -> 2 GDP + YPL221W_M8_GNG_G4 in the Golgi. YPL221W M8 GLNG Golgi N linked glycosylation II sec Mnn1p Mnn2p Mnn5p complex, no gene assigned.
- YPL221W_M8_GNG_G4 -> YPL221W_M8_GNG_G4_mature in the Golgi. YPL221W_M8_GNG_G4 Mature, no gene assigned.
- YPL227C_misfolding -> YPL227C_subunit in the cytoplasm. YPL227C_degradation_misfolding_c, no gene assigned.
- 406 H2O + 406 ATP + YPL227C_subunit -> 406 H+ + 406 phosphate + 20 L-glutamate + 8 L-methionine + 19 L-alanine + 8 L-glutamine + 406 ADP + 18 L-aspartate + 18 L-glycine + 17 L-arginine + 10 L-asparagine + 20 L-serine + 5 L-cysteine + 8 L-histidine + 36 L-isoleucine + 9 L-proline + 14 L-threonine + 3 L-tryptophan + 13 L-tyrosine + 31 L-leucine + 25 L-lysine + 16 L-phenylalanine + 16 L-valine in the cytoplasm. r_YPL227C_subunit_degradation, no gene assigned.
- 2 GDP-alpha-D-mannose + YPL227C_M8 -> 2 GDP + YPL227C_M8_GNG_G1 in the Golgi. YPL227C M8 GLNG Golgi N linked glycosylation I sec Och1p complex, no gene assigned.
- 18 GDP-alpha-D-mannose + YPL227C_M8_GNG_G1 -> 18 GDP + YPL227C_M8_GNG_G2 in the Golgi. YPL227C M8 GLNG Golgi N linked glycosylation II sec MPOLI complex, no gene assigned.
- 60 GDP-alpha-D-mannose + YPL227C_M8_GNG_G2 -> 60 GDP + YPL227C_M8_GNG_G3 in the Golgi. YPL227C M8 GLNG Golgi N linked glycosylation III sec MPoLII complex, no gene assigned.
- 2 GDP-alpha-D-mannose + YPL227C_M8_GNG_G3 -> 2 GDP + YPL227C_M8_GNG_G4 in the Golgi. YPL227C M8 GLNG Golgi N linked glycosylation II sec Mnn1p Mnn2p Mnn5p complex, no gene assigned.
- YPL227C_M8_GNG_G4 -> YPL227C_M8_GNG_G4_mature in the Golgi. YPL227C_M8_GNG_G4 Mature, no gene assigned.
- 4 H2O + 4 ATP + YPL234C -> 4 H+ + 4 phosphate + 4 ADP + YPL234C_misf in the endoplasmic reticulum. YPL234C ERAD misfold sec Kar2p complex, no gene assigned.
- YPL234C_misf -> YPL234C_misf_G1 in the endoplasmic reticulum. YPL234C_ERAD2B, no gene assigned.
- YPL234C_misf_G1 -> YPL234C_misf_G2 in the endoplasmic reticulum. YPL234C_ER no real function3, no gene assigned.
- YPL234C_misf_G2 -> YPL234C_misf_G3 in the endoplasmic reticulum. YPL234C_ER no real function4, no gene assigned.
- YPL234C_misf_G3 -> YPL234C_misf_G4 in the endoplasmic reticulum. YPL234C_GPImisfoldII, no gene assigned.
- YPL234C_misf_G4 -> YPL234C_misf_G5 in the endoplasmic reticulum. YPL234C_Survaliancecplx formation of misfoled protein_Yos9p_Hrd3p_Hrd1p_Usa1p_Der1p, no gene assigned.
- YPL234C_misf -> YPL234C_misf2 in the endoplasmic reticulum. YPL234C_cycle_accumulation, no gene assigned.
- 40 H2O + 40 ATP + YPL234C_misf2 -> 40 H+ + 40 phosphate + 40 ADP + YPL234C_misfolding_acc in the endoplasmic reticulum. YPL234C cycle accumulation sec acc kar2p complex, no gene assigned.
- YPL234C_misf_G6 -> YPL234C_misfolding in the cytoplasm. YPL234C ERAD sec Dsk2p Rad23p Uba1p complex, no gene assigned.
- YPL234C_misfolding -> YPL234C_subunit in the cytoplasm. YPL234C_degradation_misfolding_c, no gene assigned.
- 185 H2O + 185 ATP + YPL234C_subunit -> 185 H+ + 185 phosphate + 4 L-glutamate + 8 L-methionine + 13 L-alanine + L-glutamine + 185 ADP + 2 L-aspartate + 21 L-glycine + 3 L-arginine + 3 L-asparagine + 10 L-serine + 5 L-cysteine + 2 L-histidine + 15 L-isoleucine + 4 L-proline + 5 L-threonine + 5 L-tyrosine + 19 L-leucine + 4 L-lysine + 6 L-phenylalanine + 14 L-valine in the cytoplasm. r_YPL234C_subunit_degradation, no gene assigned.
- H2O + GTP + YPL234C -> H+ + phosphate + GDP + YPL234C_COP_coated in the endoplasmic reticulum. YPL234C_COPII_TransM_ERGL1B_sec_Sec12p_Sar1p_Sec23p_Sec24p_Bet1p_Bos1p_complex Pre budding complex forming for soluble proteins, no gene assigned.
- YPL234C -> YPL234C_mature in the Golgi. YPL234C Mature, no gene assigned.
- YPL244C_misfolding -> YPL244C_subunit in the cytoplasm. YPL244C_degradation_misfolding_c, no gene assigned.
- 413 H2O + 413 ATP + YPL244C_subunit -> 413 H+ + 413 phosphate + 6 L-glutamate + 17 L-methionine + 18 L-alanine + 15 L-glutamine + 413 ADP + 9 L-aspartate + 21 L-glycine + 6 L-arginine + 14 L-asparagine + 22 L-serine + 4 L-cysteine + 4 L-histidine + 22 L-isoleucine + 10 L-proline + 19 L-threonine + 9 L-tryptophan + 10 L-tyrosine + 42 L-leucine + 29 L-lysine + 19 L-phenylalanine + 23 L-valine in the cytoplasm. r_YPL244C_subunit_degradation, no gene assigned.
- GDP-alpha-D-mannose + YPL244C_M8 -> GDP + YPL244C_M8_GNG_G1 in the Golgi. YPL244C M8 GLNG Golgi N linked glycosylation I sec Och1p complex, no gene assigned.
- 9 GDP-alpha-D-mannose + YPL244C_M8_GNG_G1 -> 9 GDP + YPL244C_M8_GNG_G2 in the Golgi. YPL244C M8 GLNG Golgi N linked glycosylation II sec MPOLI complex, no gene assigned.
- 30 GDP-alpha-D-mannose + YPL244C_M8_GNG_G2 -> 30 GDP + YPL244C_M8_GNG_G3 in the Golgi. YPL244C M8 GLNG Golgi N linked glycosylation III sec MPoLII complex, no gene assigned.
- GDP-alpha-D-mannose + YPL244C_M8_GNG_G3 -> GDP + YPL244C_M8_GNG_G4 in the Golgi. YPL244C M8 GLNG Golgi N linked glycosylation II sec Mnn1p Mnn2p Mnn5p complex, no gene assigned.
- YPL244C_M8_GNG_G4 -> YPL244C_M8_GNG_G4_mature in the Golgi. YPL244C_M8_GNG_G4 Mature, no gene assigned.
- YPL252C_peptide -> YPL252C_folding in the mitochondrion. YPL252C folding into m, no gene assigned.
- YPL252C_folding -> YPL252C_misfolding in the mitochondrion. YPL252C Misfolding, no gene assigned.
- YPL252C_misfolding -> YPL252C_subunit in the mitochondrion. YPL252C Misfolding, no gene assigned.
- 15 H2O + 15 ATP + YPL265W -> 15 H+ + 15 phosphate + 15 ADP + YPL265W_misf in the endoplasmic reticulum. YPL265W ERAD misfold sec Kar2p complex, no gene assigned.
- YPL265W_misf -> YPL265W_misf_G1 in the endoplasmic reticulum. YPL265W_ERAD2B, no gene assigned.
- YPL265W_misf_G1 -> YPL265W_misf_G2 in the endoplasmic reticulum. YPL265W_ER no real function3, no gene assigned.
- YPL265W_misf_G2 -> YPL265W_misf_G3 in the endoplasmic reticulum. YPL265W_ER no real function4, no gene assigned.
- YPL265W_misf_G3 -> YPL265W_misf_G4 in the endoplasmic reticulum. YPL265W_GPImisfoldII, no gene assigned.
- YPL265W_misf_G4 -> YPL265W_misf_G5 in the endoplasmic reticulum. YPL265W_Survaliancecplx formation of misfoled protein_Yos9p_Hrd3p_Hrd1p_Usa1p_Der1p, no gene assigned.
- YPL265W_misf -> YPL265W_misf2 in the endoplasmic reticulum. YPL265W_cycle_accumulation, no gene assigned.
- 150 H2O + 150 ATP + YPL265W_misf2 -> 150 H+ + 150 phosphate + 150 ADP + YPL265W_misfolding_acc in the endoplasmic reticulum. YPL265W cycle accumulation sec acc kar2p complex, no gene assigned.
- YPL265W_misf_G6 -> YPL265W_misfolding in the cytoplasm. YPL265W ERAD sec Dsk2p Rad23p Uba1p complex, no gene assigned.
- YPL265W_misfolding -> YPL265W_subunit in the cytoplasm. YPL265W_degradation_misfolding_c, no gene assigned.
- 790 H2O + 790 ATP + YPL265W_subunit -> 790 H+ + 790 phosphate + 23 L-glutamate + 17 L-methionine + 45 L-alanine + 8 L-glutamine + 790 ADP + 25 L-aspartate + 46 L-glycine + 22 L-arginine + 25 L-asparagine + 49 L-serine + 9 L-cysteine + 5 L-histidine + 49 L-isoleucine + 23 L-proline + 29 L-threonine + 8 L-tryptophan + 37 L-tyrosine + 57 L-leucine + 39 L-lysine + 46 L-phenylalanine + 47 L-valine in the cytoplasm. r_YPL265W_subunit_degradation, no gene assigned.
- H2O + GTP + YPL265W -> H+ + phosphate + GDP + YPL265W_COP_coated in the endoplasmic reticulum. YPL265W_COPII_TransM_ERGL1B_sec_Sec12p_Sar1p_Sec23p_Sec24p_Bet1p_Bos1p_complex Pre budding complex forming for soluble proteins, no gene assigned.
- YPL265W -> YPL265W_mature in the Golgi. YPL265W Mature, no gene assigned.
- YPL268W_peptide -> YPL268W_folding in the nucleus. YPL268W folding into n, no gene assigned.
- YPL268W_folding -> YPL268W_misfolding in the nucleus. YPL268W Misfolding, no gene assigned.
- YPL268W_misfolding -> YPL268W_subunit in the nucleus. YPL268W Misfolding, no gene assigned.
- YPL271W_peptide -> YPL271W_folding in the mitochondrion. YPL271W folding into m, no gene assigned.
- YPL271W_folding -> YPL271W_misfolding in the mitochondrion. YPL271W Misfolding, no gene assigned.
- YPL271W_misfolding -> YPL271W_subunit in the mitochondrion. YPL271W Misfolding, no gene assigned.
- YPL274W_misfolding -> YPL274W_subunit in the cytoplasm. YPL274W_degradation_misfolding_c, no gene assigned.
- 763 H2O + 763 ATP + YPL274W_subunit -> 763 H+ + 763 phosphate + 28 L-glutamate + 12 L-methionine + 50 L-alanine + 16 L-glutamine + 763 ADP + 16 L-aspartate + 46 L-glycine + 21 L-arginine + 21 L-asparagine + 62 L-serine + 15 L-cysteine + 6 L-histidine + 54 L-isoleucine + 19 L-proline + 26 L-threonine + 10 L-tryptophan + 22 L-tyrosine + 53 L-leucine + 26 L-lysine + 41 L-phenylalanine + 44 L-valine in the cytoplasm. r_YPL274W_subunit_degradation, no gene assigned.
- 2 GDP-alpha-D-mannose + YPL274W_M8 -> 2 GDP + YPL274W_M8_GNG_G1 in the Golgi. YPL274W M8 GLNG Golgi N linked glycosylation I sec Och1p complex, no gene assigned.
- 18 GDP-alpha-D-mannose + YPL274W_M8_GNG_G1 -> 18 GDP + YPL274W_M8_GNG_G2 in the Golgi. YPL274W M8 GLNG Golgi N linked glycosylation II sec MPOLI complex, no gene assigned.
- 60 GDP-alpha-D-mannose + YPL274W_M8_GNG_G2 -> 60 GDP + YPL274W_M8_GNG_G3 in the Golgi. YPL274W M8 GLNG Golgi N linked glycosylation III sec MPoLII complex, no gene assigned.
- 2 GDP-alpha-D-mannose + YPL274W_M8_GNG_G3 -> 2 GDP + YPL274W_M8_GNG_G4 in the Golgi. YPL274W M8 GLNG Golgi N linked glycosylation II sec Mnn1p Mnn2p Mnn5p complex, no gene assigned.
- YPL274W_M8_GNG_G4 -> YPL274W_M8_GNG_G4_mature in the Golgi. YPL274W_M8_GNG_G4 Mature, no gene assigned.
- YPR001W_peptide -> YPR001W_folding in the mitochondrion. YPR001W folding into m, no gene assigned.
- YPR001W_folding -> YPR001W_misfolding in the mitochondrion. YPR001W Misfolding, no gene assigned.
- YPR001W_misfolding -> YPR001W_subunit in the mitochondrion. YPR001W Misfolding, no gene assigned.
- 19 H2O + 19 ATP + YPR003C -> 19 H+ + 19 phosphate + 19 ADP + YPR003C_misf in the endoplasmic reticulum. YPR003C ERAD misfold sec Kar2p complex, no gene assigned.
- YPR003C_misf -> YPR003C_misf_G1 in the endoplasmic reticulum. YPR003C_ERAD2B, no gene assigned.
- YPR003C_misf_G1 -> YPR003C_misf_G2 in the endoplasmic reticulum. YPR003C_ER no real function3, no gene assigned.
- YPR003C_misf_G2 -> YPR003C_misf_G3 in the endoplasmic reticulum. YPR003C_ER no real function4, no gene assigned.
- YPR003C_misf_G3 -> YPR003C_misf_G4 in the endoplasmic reticulum. YPR003C_GPImisfoldII, no gene assigned.
- YPR003C_misf_G4 -> YPR003C_misf_G5 in the endoplasmic reticulum. YPR003C sec Cue1p Ubc6p Ubc7p Hrd1p Hrd3p Der1p complex, no gene assigned.
- YPR003C_misf_G4 -> YPR003C_misf_G5 in the endoplasmic reticulum. YPR003C_ERADM2_sec_Cue1p_Ubc6p_Ubc7p_Doa10p_complex, no gene assigned.
- YPR003C_misf -> YPR003C_misf2 in the endoplasmic reticulum. YPR003C_cycle_accumulation, no gene assigned.
- 190 H2O + 190 ATP + YPR003C_misf2 -> 190 H+ + 190 phosphate + 190 ADP + YPR003C_misfolding_acc in the endoplasmic reticulum. YPR003C cycle accumulation sec acc kar2p complex, no gene assigned.
- YPR003C_misf_G6 -> YPR003C_misfolding in the cytoplasm. YPR003C ERAD sec Dsk2p Rad23p Uba1p complex, no gene assigned.
- YPR003C_misfolding -> YPR003C_subunit in the cytoplasm. YPR003C_degradation_misfolding_c, no gene assigned.
- 980 H2O + 980 ATP + YPR003C_subunit -> 980 H+ + 980 phosphate + 30 L-glutamate + 20 L-methionine + 38 L-alanine + 12 L-glutamine + 980 ADP + 31 L-aspartate + 47 L-glycine + 34 L-arginine + 53 L-asparagine + 85 L-serine + 11 L-cysteine + 11 L-histidine + 70 L-isoleucine + 30 L-proline + 49 L-threonine + 2 L-tryptophan + 27 L-tyrosine + 75 L-leucine + 33 L-lysine + 46 L-phenylalanine + 51 L-valine in the cytoplasm. r_YPR003C_subunit_degradation, no gene assigned.
- H2O + GTP + YPR003C -> H+ + phosphate + GDP + YPR003C_COP_coated in the endoplasmic reticulum. YPR003C_COPII_TransM_ERGL1B_sec_Sec12p_Sar1p_Sec23p_Sec24p_Bet1p_Bos1p_complex Pre budding complex forming for soluble proteins, no gene assigned.
- YPR003C -> YPR003C_mature in the Golgi. YPR003C Mature, no gene assigned.
- YPR006C_peptide -> YPR006C_folding in the mitochondrion. YPR006C folding into m, no gene assigned.
- YPR006C_folding -> YPR006C_misfolding in the mitochondrion. YPR006C Misfolding, no gene assigned.
- YPR006C_misfolding -> YPR006C_subunit in the mitochondrion. YPR006C Misfolding, no gene assigned.
- YPR011C_peptide -> YPR011C_folding in the mitochondrion. YPR011C folding into m, no gene assigned.
- YPR011C_folding -> YPR011C_misfolding in the mitochondrion. YPR011C Misfolding, no gene assigned.
- YPR011C_misfolding -> YPR011C_subunit in the mitochondrion. YPR011C Misfolding, no gene assigned.
- YPR020W_peptide -> YPR020W_folding in the mitochondrion. YPR020W folding into m, no gene assigned.
- YPR020W_folding -> YPR020W_misfolding in the mitochondrion. YPR020W Misfolding, no gene assigned.
- YPR020W_misfolding -> YPR020W_subunit in the mitochondrion. YPR020W Misfolding, no gene assigned.
- YPR021C_peptide -> YPR021C_folding in the mitochondrion. YPR021C folding into m, no gene assigned.
- YPR021C_folding -> YPR021C_misfolding in the mitochondrion. YPR021C Misfolding, no gene assigned.
- YPR021C_misfolding -> YPR021C_subunit in the mitochondrion. YPR021C Misfolding, no gene assigned.
- YPR026W_misfolding -> YPR026W_subunit in the cytoplasm. YPR026W_degradation_misfolding_c, no gene assigned.
- 1547 H2O + 1547 ATP + YPR026W_subunit -> 1547 H+ + 1547 phosphate + 57 L-glutamate + 21 L-methionine + 66 L-alanine + 37 L-glutamine + 1547 ADP + 84 L-aspartate + 66 L-glycine + 42 L-arginine + 108 L-asparagine + 102 L-serine + 5 L-cysteine + 27 L-histidine + 85 L-isoleucine + 57 L-proline + 64 L-threonine + 17 L-tryptophan + 64 L-tyrosine + 118 L-leucine + 60 L-lysine + 48 L-phenylalanine + 63 L-valine in the cytoplasm. r_YPR026W_subunit_degradation, no gene assigned.
- 28 GDP-alpha-D-mannose + YPR026W_M8 -> 28 GDP + YPR026W_M8_GNG_G1 in the Golgi. YPR026W M8 GLNG Golgi N linked glycosylation I sec Och1p complex, no gene assigned.
- 252 GDP-alpha-D-mannose + YPR026W_M8_GNG_G1 -> 252 GDP + YPR026W_M8_GNG_G2 in the Golgi. YPR026W M8 GLNG Golgi N linked glycosylation II sec MPOLI complex, no gene assigned.
- 840 GDP-alpha-D-mannose + YPR026W_M8_GNG_G2 -> 840 GDP + YPR026W_M8_GNG_G3 in the Golgi. YPR026W M8 GLNG Golgi N linked glycosylation III sec MPoLII complex, no gene assigned.
- 28 GDP-alpha-D-mannose + YPR026W_M8_GNG_G3 -> 28 GDP + YPR026W_M8_GNG_G4 in the Golgi. YPR026W M8 GLNG Golgi N linked glycosylation II sec Mnn1p Mnn2p Mnn5p complex, no gene assigned.
- YPR026W_M8_GNG_G4 -> YPR026W_M8_GNG_G4_mature in the Golgi. YPR026W_M8_GNG_G4 Mature, no gene assigned.
- 12 H2O + 12 ATP + YPR036W -> 12 H+ + 12 phosphate + 12 ADP + YPR036W_misf in the endoplasmic reticulum. YPR036W ERAD misfold sec Kar2p complex, no gene assigned.
- YPR036W_misf -> YPR036W_misf_G1 in the endoplasmic reticulum. YPR036W_ERAD2B, no gene assigned.
- YPR036W_misf_G1 -> YPR036W_misf_G2 in the endoplasmic reticulum. YPR036W_ER no real function3, no gene assigned.
- YPR036W_misf_G2 -> YPR036W_misf_G3 in the endoplasmic reticulum. YPR036W_ER no real function4, no gene assigned.
- YPR036W_misf_G3 -> YPR036W_misf_G4 in the endoplasmic reticulum. YPR036W_GPImisfoldII, no gene assigned.
- YPR036W_misf_G4 -> YPR036W_misf_G5 in the endoplasmic reticulum. YPR036W_Survaliancecplx formation of misfoled protein_Yos9p_Hrd3p_Hrd1p_Usa1p_Der1p, no gene assigned.
- YPR036W_misf -> YPR036W_misf2 in the endoplasmic reticulum. YPR036W_cycle_accumulation, no gene assigned.
- 120 H2O + 120 ATP + YPR036W_misf2 -> 120 H+ + 120 phosphate + 120 ADP + YPR036W_misfolding_acc in the endoplasmic reticulum. YPR036W cycle accumulation sec acc kar2p complex, no gene assigned.
- YPR036W_misf_G6 -> YPR036W_misfolding in the cytoplasm. YPR036W ERAD sec Dsk2p Rad23p Uba1p complex, no gene assigned.
- YPR036W_misfolding -> YPR036W_subunit in the cytoplasm. YPR036W_degradation_misfolding_c, no gene assigned.
- 621 H2O + 621 ATP + YPR036W_subunit -> 621 H+ + 621 phosphate + 32 L-glutamate + 6 L-methionine + 23 L-alanine + 25 L-glutamine + 621 ADP + 31 L-aspartate + 16 L-glycine + 15 L-arginine + 29 L-asparagine + 38 L-serine + 7 L-cysteine + 11 L-histidine + 40 L-isoleucine + 9 L-proline + 21 L-threonine + 5 L-tryptophan + 11 L-tyrosine + 70 L-leucine + 41 L-lysine + 17 L-phenylalanine + 32 L-valine in the cytoplasm. r_YPR036W_subunit_degradation, no gene assigned.
- H2O + GTP + YPR036W -> H+ + phosphate + GDP + YPR036W_COP_coated in the endoplasmic reticulum. YPR036W_s_COPII_normal_ERGL1A_sec_Sec12p_Sar1p_Sec23p_Sec24p_Erv29p_Bet1p_Bos1p_complex Pre budding complex forming for soluble proteins, no gene assigned.
- YPR036W -> YPR036W_mature in the Golgi. YPR036W Mature, no gene assigned.
- YPR047W_peptide -> YPR047W_folding in the mitochondrion. YPR047W folding into m, no gene assigned.
- YPR047W_folding -> YPR047W_misfolding in the mitochondrion. YPR047W Misfolding, no gene assigned.
- YPR047W_misfolding -> YPR047W_subunit in the mitochondrion. YPR047W Misfolding, no gene assigned.
- YPR058W_peptide -> YPR058W_folding in the mitochondrion. YPR058W folding into m, no gene assigned.
- YPR058W_folding -> YPR058W_misfolding in the mitochondrion. YPR058W Misfolding, no gene assigned.
- YPR058W_misfolding -> YPR058W_subunit in the mitochondrion. YPR058W Misfolding, no gene assigned.
- YPR060C_peptide -> YPR060C_folding in the nucleus. YPR060C folding into n, no gene assigned.
- YPR060C_folding -> YPR060C_misfolding in the nucleus. YPR060C Misfolding, no gene assigned.
- YPR060C_misfolding -> YPR060C_subunit in the nucleus. YPR060C Misfolding, no gene assigned.
- YPR062W_peptide -> YPR062W_folding in the nucleus. YPR062W folding into n, no gene assigned.
- YPR062W_folding -> YPR062W_misfolding in the nucleus. YPR062W Misfolding, no gene assigned.
- YPR062W_misfolding -> YPR062W_subunit in the nucleus. YPR062W Misfolding, no gene assigned.
- YPR069C_peptide -> YPR069C_folding in the nucleus. YPR069C folding into n, no gene assigned.
- YPR069C_folding -> YPR069C_misfolding in the nucleus. YPR069C Misfolding, no gene assigned.
- YPR069C_misfolding -> YPR069C_subunit in the nucleus. YPR069C Misfolding, no gene assigned.
- YPR113W_peptide -> YPR113W_folding in the mitochondrion. YPR113W folding into m, no gene assigned.
- YPR113W_folding -> YPR113W_misfolding in the mitochondrion. YPR113W Misfolding, no gene assigned.
- YPR113W_misfolding -> YPR113W_subunit in the mitochondrion. YPR113W Misfolding, no gene assigned.
- 14 H2O + 14 ATP + YPR121W -> 14 H+ + 14 phosphate + 14 ADP + YPR121W_misf in the endoplasmic reticulum. YPR121W ERAD misfold sec Kar2p complex, no gene assigned.
- YPR121W_misf -> YPR121W_misf_G1 in the endoplasmic reticulum. YPR121W_ERAD2B, no gene assigned.
- YPR121W_misf_G1 -> YPR121W_misf_G2 in the endoplasmic reticulum. YPR121W_ER no real function3, no gene assigned.
- YPR121W_misf_G2 -> YPR121W_misf_G3 in the endoplasmic reticulum. YPR121W_ER no real function4, no gene assigned.
- YPR121W_misf_G3 -> YPR121W_misf_G4 in the endoplasmic reticulum. YPR121W_GPImisfoldII, no gene assigned.
- YPR121W_misf_G4 -> YPR121W_misf_G5 in the endoplasmic reticulum. YPR121W_Survaliancecplx formation of misfoled protein_Yos9p_Hrd3p_Hrd1p_Usa1p_Der1p, no gene assigned.
- YPR121W_misf -> YPR121W_misf2 in the endoplasmic reticulum. YPR121W_cycle_accumulation, no gene assigned.
- 140 H2O + 140 ATP + YPR121W_misf2 -> 140 H+ + 140 phosphate + 140 ADP + YPR121W_misfolding_acc in the endoplasmic reticulum. YPR121W cycle accumulation sec acc kar2p complex, no gene assigned.
- YPR121W_misf_G6 -> YPR121W_misfolding in the cytoplasm. YPR121W ERAD sec Dsk2p Rad23p Uba1p complex, no gene assigned.
- YPR121W_misfolding -> YPR121W_subunit in the cytoplasm. YPR121W_degradation_misfolding_c, no gene assigned.
- 718 H2O + 718 ATP + YPR121W_subunit -> 718 H+ + 718 phosphate + 36 L-glutamate + 12 L-methionine + 41 L-alanine + 16 L-glutamine + 718 ADP + 34 L-aspartate + 33 L-glycine + 20 L-arginine + 24 L-asparagine + 33 L-serine + 20 L-cysteine + 11 L-histidine + 41 L-isoleucine + 26 L-proline + 35 L-threonine + 4 L-tryptophan + 22 L-tyrosine + 49 L-leucine + 38 L-lysine + 16 L-phenylalanine + 43 L-valine in the cytoplasm. r_YPR121W_subunit_degradation, no gene assigned.
- H2O + GTP + YPR121W -> H+ + phosphate + GDP + YPR121W_COP_coated in the endoplasmic reticulum. YPR121W_s_COPII_normal_ERGL1A_sec_Sec12p_Sar1p_Sec23p_Sec24p_Erv29p_Bet1p_Bos1p_complex Pre budding complex forming for soluble proteins, no gene assigned.
- YPR121W -> YPR121W_mature in the Golgi. YPR121W Mature, no gene assigned.
- 12 H2O + 12 ATP + YPR138C -> 12 H+ + 12 phosphate + 12 ADP + YPR138C_misf in the endoplasmic reticulum. YPR138C ERAD misfold sec Kar2p complex, no gene assigned.
- YPR138C_misf -> YPR138C_misf_G1 in the endoplasmic reticulum. YPR138C_ERAD2B, no gene assigned.
- YPR138C_misf_G1 -> YPR138C_misf_G2 in the endoplasmic reticulum. YPR138C_ER no real function3, no gene assigned.
- YPR138C_misf_G2 -> YPR138C_misf_G3 in the endoplasmic reticulum. YPR138C_ER no real function4, no gene assigned.
- YPR138C_misf_G3 -> YPR138C_misf_G4 in the endoplasmic reticulum. YPR138C_GPImisfoldII, no gene assigned.
- YPR138C_misf_G4 -> YPR138C_misf_G5 in the endoplasmic reticulum. YPR138C_Survaliancecplx formation of misfoled protein_Yos9p_Hrd3p_Hrd1p_Usa1p_Der1p, no gene assigned.
- YPR138C_misf -> YPR138C_misf2 in the endoplasmic reticulum. YPR138C_cycle_accumulation, no gene assigned.
- 120 H2O + 120 ATP + YPR138C_misf2 -> 120 H+ + 120 phosphate + 120 ADP + YPR138C_misfolding_acc in the endoplasmic reticulum. YPR138C cycle accumulation sec acc kar2p complex, no gene assigned.
- YPR138C_misf_G6 -> YPR138C_misfolding in the cytoplasm. YPR138C ERAD sec Dsk2p Rad23p Uba1p complex, no gene assigned.
- YPR138C_misfolding -> YPR138C_subunit in the cytoplasm. YPR138C_degradation_misfolding_c, no gene assigned.
- 608 H2O + 608 ATP + YPR138C_subunit -> 608 H+ + 608 phosphate + 16 L-glutamate + 13 L-methionine + 46 L-alanine + 10 L-glutamine + 608 ADP + 17 L-aspartate + 46 L-glycine + 12 L-arginine + 21 L-asparagine + 34 L-serine + 11 L-cysteine + 9 L-histidine + 33 L-isoleucine + 11 L-proline + 28 L-threonine + 16 L-tryptophan + 23 L-tyrosine + 47 L-leucine + 18 L-lysine + 25 L-phenylalanine + 33 L-valine in the cytoplasm. r_YPR138C_subunit_degradation, no gene assigned.
- H2O + GTP + YPR138C -> H+ + phosphate + GDP + YPR138C_COP_coated in the endoplasmic reticulum. YPR138C_COPII_TransM_ERGL1B_sec_Sec12p_Sar1p_Sec23p_Sec24p_Bet1p_Bos1p_complex Pre budding complex forming for soluble proteins, no gene assigned.
- YPR138C -> YPR138C_mature in the Golgi. YPR138C Mature, no gene assigned.
- YPR139C_misfolding -> YPR139C_subunit in the cytoplasm. YPR139C_degradation_misfolding_c, no gene assigned.
- 362 H2O + 362 ATP + YPR139C_subunit -> 362 H+ + 362 phosphate + 14 L-glutamate + 8 L-methionine + 10 L-alanine + 9 L-glutamine + 362 ADP + 9 L-aspartate + 17 L-glycine + 10 L-arginine + 17 L-asparagine + 18 L-serine + 5 L-cysteine + 2 L-histidine + 24 L-isoleucine + 11 L-proline + 18 L-threonine + L-tryptophan + 8 L-tyrosine + 35 L-leucine + 33 L-lysine + 12 L-phenylalanine + 19 L-valine in the cytoplasm. r_YPR139C_subunit_degradation, no gene assigned.
- GDP-alpha-D-mannose + YPR139C_M8 -> GDP + YPR139C_M8_GNG_G1 in the Golgi. YPR139C M8 GLNG Golgi N linked glycosylation I sec Och1p complex, no gene assigned.
- 9 GDP-alpha-D-mannose + YPR139C_M8_GNG_G1 -> 9 GDP + YPR139C_M8_GNG_G2 in the Golgi. YPR139C M8 GLNG Golgi N linked glycosylation II sec MPOLI complex, no gene assigned.
- 30 GDP-alpha-D-mannose + YPR139C_M8_GNG_G2 -> 30 GDP + YPR139C_M8_GNG_G3 in the Golgi. YPR139C M8 GLNG Golgi N linked glycosylation III sec MPoLII complex, no gene assigned.
- GDP-alpha-D-mannose + YPR139C_M8_GNG_G3 -> GDP + YPR139C_M8_GNG_G4 in the Golgi. YPR139C M8 GLNG Golgi N linked glycosylation II sec Mnn1p Mnn2p Mnn5p complex, no gene assigned.
- YPR139C_M8_GNG_G4 -> YPR139C_M8_GNG_G4_mature in the Golgi. YPR139C_M8_GNG_G4 Mature, no gene assigned.
- YPR140W_peptide -> YPR140W_folding in the mitochondrion. YPR140W folding into m, no gene assigned.
- YPR140W_folding -> YPR140W_misfolding in the mitochondrion. YPR140W Misfolding, no gene assigned.
- YPR140W_misfolding -> YPR140W_subunit in the mitochondrion. YPR140W Misfolding, no gene assigned.
- 16 H2O + 16 ATP + YPR156C -> 16 H+ + 16 phosphate + 16 ADP + YPR156C_misf in the endoplasmic reticulum. YPR156C ERAD misfold sec Kar2p complex, no gene assigned.
- YPR156C_misf -> YPR156C_misf_G1 in the endoplasmic reticulum. YPR156C_ERAD2B, no gene assigned.
- YPR156C_misf_G1 -> YPR156C_misf_G2 in the endoplasmic reticulum. YPR156C_ER no real function3, no gene assigned.
- YPR156C_misf_G2 -> YPR156C_misf_G3 in the endoplasmic reticulum. YPR156C_ER no real function4, no gene assigned.
- YPR156C_misf_G3 -> YPR156C_misf_G4 in the endoplasmic reticulum. YPR156C_GPImisfoldII, no gene assigned.
- YPR156C_misf_G4 -> YPR156C_misf_G5 in the endoplasmic reticulum. YPR156C_Survaliancecplx formation of misfoled protein_Yos9p_Hrd3p_Hrd1p_Usa1p_Der1p, no gene assigned.
- YPR156C_misf -> YPR156C_misf2 in the endoplasmic reticulum. YPR156C_cycle_accumulation, no gene assigned.
- 160 H2O + 160 ATP + YPR156C_misf2 -> 160 H+ + 160 phosphate + 160 ADP + YPR156C_misfolding_acc in the endoplasmic reticulum. YPR156C cycle accumulation sec acc kar2p complex, no gene assigned.
- YPR156C_misf_G6 -> YPR156C_misfolding in the cytoplasm. YPR156C ERAD sec Dsk2p Rad23p Uba1p complex, no gene assigned.
- YPR156C_misfolding -> YPR156C_subunit in the cytoplasm. YPR156C_degradation_misfolding_c, no gene assigned.
- 808 H2O + 808 ATP + YPR156C_subunit -> 808 H+ + 808 phosphate + 29 L-glutamate + 19 L-methionine + 57 L-alanine + 15 L-glutamine + 808 ADP + 20 L-aspartate + 48 L-glycine + 21 L-arginine + 23 L-asparagine + 60 L-serine + 11 L-cysteine + 7 L-histidine + 44 L-isoleucine + 36 L-proline + 30 L-threonine + 13 L-tryptophan + 27 L-tyrosine + 60 L-leucine + 27 L-lysine + 33 L-phenylalanine + 43 L-valine in the cytoplasm. r_YPR156C_subunit_degradation, no gene assigned.
- H2O + GTP + YPR156C -> H+ + phosphate + GDP + YPR156C_COP_coated in the endoplasmic reticulum. YPR156C_COPII_TransM_ERGL1B_sec_Sec12p_Sar1p_Sec23p_Sec24p_Bet1p_Bos1p_complex Pre budding complex forming for soluble proteins, no gene assigned.
- YPR156C -> YPR156C_mature in the Golgi. YPR156C Mature, no gene assigned.
- YPR159W_misfolding -> YPR159W_subunit in the cytoplasm. YPR159W_degradation_misfolding_c, no gene assigned.
- 908 H2O + 908 ATP + YPR159W_subunit -> 908 H+ + 908 phosphate + 32 L-glutamate + 13 L-methionine + 42 L-alanine + 27 L-glutamine + 908 ADP + 57 L-aspartate + 54 L-glycine + 25 L-arginine + 43 L-asparagine + 76 L-serine + 6 L-cysteine + 14 L-histidine + 34 L-isoleucine + 45 L-proline + 46 L-threonine + 14 L-tryptophan + 41 L-tyrosine + 52 L-leucine + 20 L-lysine + 32 L-phenylalanine + 27 L-valine in the cytoplasm. r_YPR159W_subunit_degradation, no gene assigned.
- 5 GDP-alpha-D-mannose + YPR159W_M8 -> 5 GDP + YPR159W_M8_GNG_G1 in the Golgi. YPR159W M8 GLNG Golgi N linked glycosylation I sec Och1p complex, no gene assigned.
- 45 GDP-alpha-D-mannose + YPR159W_M8_GNG_G1 -> 45 GDP + YPR159W_M8_GNG_G2 in the Golgi. YPR159W M8 GLNG Golgi N linked glycosylation II sec MPOLI complex, no gene assigned.
- 150 GDP-alpha-D-mannose + YPR159W_M8_GNG_G2 -> 150 GDP + YPR159W_M8_GNG_G3 in the Golgi. YPR159W M8 GLNG Golgi N linked glycosylation III sec MPoLII complex, no gene assigned.
- 5 GDP-alpha-D-mannose + YPR159W_M8_GNG_G3 -> 5 GDP + YPR159W_M8_GNG_G4 in the Golgi. YPR159W M8 GLNG Golgi N linked glycosylation II sec Mnn1p Mnn2p Mnn5p complex, no gene assigned.
- YPR159W_M8_GNG_G4 -> YPR159W_M8_GNG_G4_mature in the Golgi. YPR159W_M8_GNG_G4 Mature, no gene assigned.
- 7 H2O + 7 ATP + YPR183W -> 7 H+ + 7 phosphate + 7 ADP + YPR183W_misf in the endoplasmic reticulum. YPR183W ERAD misfold sec Kar2p complex, no gene assigned.
- YPR183W_misf -> YPR183W_misf_G1 in the endoplasmic reticulum. YPR183W_ERAD2B, no gene assigned.
- YPR183W_misf_G1 -> YPR183W_misf_G2 in the endoplasmic reticulum. YPR183W_ER no real function3, no gene assigned.
- YPR183W_misf_G2 -> YPR183W_misf_G3 in the endoplasmic reticulum. YPR183W_ER no real function4, no gene assigned.
- YPR183W_misf_G3 -> YPR183W_misf_G4 in the endoplasmic reticulum. YPR183W_GPImisfoldII, no gene assigned.
- YPR183W_misf_G4 -> YPR183W_misf_G5 in the endoplasmic reticulum. YPR183W sec Cue1p Ubc6p Ubc7p Hrd1p Hrd3p Der1p complex, no gene assigned.
- YPR183W_misf_G4 -> YPR183W_misf_G5 in the endoplasmic reticulum. YPR183W_ERADM2_sec_Cue1p_Ubc6p_Ubc7p_Doa10p_complex, no gene assigned.
- YPR183W_misf -> YPR183W_misf2 in the endoplasmic reticulum. YPR183W_cycle_accumulation, no gene assigned.
- 70 H2O + 70 ATP + YPR183W_misf2 -> 70 H+ + 70 phosphate + 70 ADP + YPR183W_misfolding_acc in the endoplasmic reticulum. YPR183W cycle accumulation sec acc kar2p complex, no gene assigned.
- YPR183W_misf_G6 -> YPR183W_misfolding in the cytoplasm. YPR183W ERAD sec Dsk2p Rad23p Uba1p complex, no gene assigned.
- YPR183W_misfolding -> YPR183W_subunit in the cytoplasm. YPR183W_degradation_misfolding_c, no gene assigned.
- 347 H2O + 347 ATP + YPR183W_subunit -> 347 H+ + 347 phosphate + 16 L-glutamate + 9 L-methionine + 17 L-alanine + 10 L-glutamine + 347 ADP + 12 L-aspartate + 17 L-glycine + 13 L-arginine + 9 L-asparagine + 16 L-serine + 3 L-cysteine + 6 L-histidine + 17 L-isoleucine + 15 L-proline + 12 L-threonine + 2 L-tryptophan + 13 L-tyrosine + 29 L-leucine + 16 L-lysine + 17 L-phenylalanine + 19 L-valine in the cytoplasm. r_YPR183W_subunit_degradation, no gene assigned.
- H2O + GTP + YPR183W -> H+ + phosphate + GDP + YPR183W_COP_coated in the endoplasmic reticulum. YPR183W_COPII_TransM_ERGL1B_sec_Sec12p_Sar1p_Sec23p_Sec24p_Bet1p_Bos1p_complex Pre budding complex forming for soluble proteins, no gene assigned.
- YPR183W -> YPR183W_mature in the Golgi. YPR183W Mature, no gene assigned.
- YPR191W_peptide -> YPR191W_folding in the mitochondrion. YPR191W folding into m, no gene assigned.
- YPR191W_folding -> YPR191W_misfolding in the mitochondrion. YPR191W Misfolding, no gene assigned.
- YPR191W_misfolding -> YPR191W_subunit in the mitochondrion. YPR191W Misfolding, no gene assigned.
- 8 H2O + 8 ATP + YPR192W -> 8 H+ + 8 phosphate + 8 ADP + YPR192W_misf in the endoplasmic reticulum. YPR192W ERAD misfold sec Kar2p complex, no gene assigned.
- YPR192W_misf -> YPR192W_misf_G1 in the endoplasmic reticulum. YPR192W_ERAD2B, no gene assigned.
- YPR192W_misf_G1 -> YPR192W_misf_G2 in the endoplasmic reticulum. YPR192W_ER no real function3, no gene assigned.
- YPR192W_misf_G2 -> YPR192W_misf_G3 in the endoplasmic reticulum. YPR192W_ER no real function4, no gene assigned.
- YPR192W_misf_G3 -> YPR192W_misf_G4 in the endoplasmic reticulum. YPR192W_GPImisfoldII, no gene assigned.
- YPR192W_misf_G4 -> YPR192W_misf_G5 in the endoplasmic reticulum. YPR192W sec Cue1p Ubc6p Ubc7p Hrd1p Hrd3p Der1p complex, no gene assigned.
- YPR192W_misf_G4 -> YPR192W_misf_G5 in the endoplasmic reticulum. YPR192W_ERADM2_sec_Cue1p_Ubc6p_Ubc7p_Doa10p_complex, no gene assigned.
- YPR192W_misf -> YPR192W_misf2 in the endoplasmic reticulum. YPR192W_cycle_accumulation, no gene assigned.
- 80 H2O + 80 ATP + YPR192W_misf2 -> 80 H+ + 80 phosphate + 80 ADP + YPR192W_misfolding_acc in the endoplasmic reticulum. YPR192W cycle accumulation sec acc kar2p complex, no gene assigned.
- YPR192W_misf_G6 -> YPR192W_misfolding in the cytoplasm. YPR192W ERAD sec Dsk2p Rad23p Uba1p complex, no gene assigned.
- YPR192W_misfolding -> YPR192W_subunit in the cytoplasm. YPR192W_degradation_misfolding_c, no gene assigned.
- 396 H2O + 396 ATP + YPR192W_subunit -> 396 H+ + 396 phosphate + 11 L-glutamate + 12 L-methionine + 40 L-alanine + 7 L-glutamine + 396 ADP + 11 L-aspartate + 25 L-glycine + 11 L-arginine + 8 L-asparagine + 24 L-serine + 8 L-cysteine + 9 L-histidine + 17 L-isoleucine + 12 L-proline + 22 L-threonine + 7 L-tryptophan + 8 L-tyrosine + 27 L-leucine + 9 L-lysine + 15 L-phenylalanine + 23 L-valine in the cytoplasm. r_YPR192W_subunit_degradation, no gene assigned.
- H2O + GTP + YPR192W -> H+ + phosphate + GDP + YPR192W_COP_coated in the endoplasmic reticulum. YPR192W_COPII_TransM_ERGL1B_sec_Sec12p_Sar1p_Sec23p_Sec24p_Bet1p_Bos1p_complex Pre budding complex forming for soluble proteins, no gene assigned.
- YPR192W -> YPR192W_mature in the Golgi. YPR192W Mature, no gene assigned.
- 694 H2O + 694 ATP + Q0045_subunit -> 694 H+ + 694 phosphate + 9 L-glutamate + 22 L-methionine + 44 L-alanine + 9 L-glutamine + 694 ADP + 13 L-aspartate + 43 L-glycine + 9 L-arginine + 27 L-asparagine + 43 L-serine + L-cysteine + 16 L-histidine + 49 L-isoleucine + 25 L-proline + 31 L-threonine + 10 L-tryptophan + 24 L-tyrosine + 68 L-leucine + 10 L-lysine + 44 L-phenylalanine + 38 L-valine in the cytoplasm. r_Q0045_subunit_degradation, no gene assigned.
- 62 H2O + 62 ATP + Q0080_subunit -> 62 H+ + 62 phosphate + 5 L-methionine + 3 L-glutamine + 62 ADP + L-glycine + 2 L-arginine + L-asparagine + 3 L-serine + 4 L-isoleucine + 3 L-proline + 2 L-threonine + 3 L-tyrosine + 12 L-leucine + L-lysine + 7 L-phenylalanine + 2 L-valine in the cytoplasm. r_Q0080_subunit_degradation, no gene assigned.
- 336 H2O + 336 ATP + Q0085_subunit -> 336 H+ + 336 phosphate + 4 L-glutamate + 12 L-methionine + 15 L-alanine + 5 L-glutamine + 336 ADP + 4 L-aspartate + 17 L-glycine + 4 L-arginine + 14 L-asparagine + 18 L-serine + L-cysteine + 4 L-histidine + 34 L-isoleucine + 8 L-proline + 18 L-threonine + 5 L-tryptophan + 11 L-tyrosine + 46 L-leucine + 5 L-lysine + 22 L-phenylalanine + 13 L-valine in the cytoplasm. r_Q0085_subunit_degradation, no gene assigned.